Cofactor and Prosthetic Group Biosynthesis in an organism or community that the file does not name
Subsystem of SRR9220657.asm1 (Gibbons-Lab/2021_microbiome_course_data), a genome-scale metabolic model of an organism or community that the file does not name. It holds 160 reactions and 183 genes.
The model file names no subsystems; reactions are grouped by the subsystem or pathway that their identifiers have in BiGG, VMH, KEGG or MetaCyc, so a group may be only a fragment of its pathway.

1. P-aminobenzoyl-glutamate hydrolase
   4-aminobenzoyl-glutamate + H2O ⇌ 4-Aminobenzoate + L-Glutamate  (cytosol)
   Genes: k141_140_75 and k141_140_76

2. Dihydropteroate synthase, EC 2.5.1.15
   4-Aminobenzoate + 6-hydroxymethyl-dihydropterin pyrophosphate → Dihydropteroate + Diphosphate  (cytosol)
   Genes: k141_100_160

3. Dihydrofolate synthase, EC 6.3.2.12, 6.3.2.17
   ATP + Dihydropteroate + L-Glutamate → ADP + 7,8-Dihydrofolate + H+ + Phosphate  (cytosol)
   Genes: k141_151_65

4. Dihydrofolate reductase, EC 1.5.1.3
   7,8-Dihydrofolate + H+ + NADPH ⇌ NADP+ + 5,6,7,8-Tetrahydrofolate  (cytosol)
   Genes: k141_100_160 or k141_10_74 or k141_117_215 or k141_5_6 or k141_88_174

5. Gamma-glutamylcysteine synthetase, EC 6.3.2.2
   ATP + L-Cysteine + L-Glutamate → ADP + Gamma-L-Glutamyl-L-cysteine + H+ + Phosphate  (cytosol)
   Genes: k141_88_308

6. Glutathione synthetase, EC 6.3.2.3
   ATP + Gamma-L-Glutamyl-L-cysteine + Glycine → ADP + Reduced glutathione + H+ + Phosphate  (cytosol)
   Genes: k141_88_31

7. Formaldehyde glutathione ligase (spontaneous), EC 4.4.1.22
   Formaldehyde + Reduced glutathione ⇌ Hydroxymethylglutathione  (cytosol)
   Genes: none (spontaneous)

8. Formaldehyde dehydrogenase, EC 1.1.1.284
   Hydroxymethylglutathione + NAD+ ⇌ S-Formylglutathione + H+ + NADH  (cytosol)
   Genes: k141_56_131

9. S-Formylglutathione hydralase, EC 3.1.2.12
   S-Formylglutathione + H2O → Formate + Reduced glutathione + H+  (cytosol)
   Genes: k141_106_97 or k141_56_132

10. Glutathione oxidoreductase, EC 1.8.1.7
   Oxidized glutathione + H+ + NADPH ⇌ 2 Reduced glutathione + NADP+  (cytosol)
   Genes: k141_116_132 or k141_43_32 or k141_92_44 or (k141_183_44 and k141_43_32)

11. Glutamyl-tRNA synthetase, EC 6.1.1.17, 6.1.1.24
   ATP + L-Glutamate + TRNA (Glu) → AMP + L-Glutamyl-tRNA(Glu) + Diphosphate  (cytosol)
   Genes: k141_151_132 or k141_42_65

12. Glutamyl-tRNA reductase, EC 1.2.1.70
   L-Glutamyl-tRNA(Glu) + H+ + NADPH → L-Glutamate 1-semialdehyde + NADP+ + TRNA (Glu)  (cytosol)
   Genes: k141_59_26

13. Glutamate-1-semialdehyde aminotransferase, EC 5.4.3.8
   L-Glutamate 1-semialdehyde ⇌ 5-Amino-4-oxopentanoate  (cytosol)
   Genes: k141_117_317

14. Porphobilinogen synthase, EC 4.2.1.24
   2 5-Amino-4-oxopentanoate → 2 H2O + H+ + Porphobilinogen  (cytosol)
   Genes: k141_56_122

15. Hydroxymethylbilane synthase, EC 2.5.1.61, 4.3.1.8
   H2O + 4 Porphobilinogen → Hydroxymethylbilane + 4 Ammonium  (cytosol)
   Genes: k141_121_45

16. Uroporphyrinogen-III synthase, EC 4.2.1.75
   Hydroxymethylbilane → H2O + Uroporphyrinogen III  (cytosol)
   Genes: k141_121_46 or k141_43_183

17. Uroporphyrinogen methyltransferase, EC 2.1.1.107
   2 S-Adenosyl-L-methionine + Uroporphyrinogen III → 2 S-Adenosyl-L-homocysteine + Dihydrosirohydrochlorin + H+  (cytosol)
   Genes: k141_121_47 or k141_43_183

18. Sirohydrochlorin dehydrogenase (NAD), EC 1.3.1.76
   Dihydrosirohydrochlorin + NAD+ → H+ + NADH + Sirohydrochlorin  (cytosol)
   Genes: k141_43_183

19. Sirohydrochlorin ferrochelatase, EC 4.99.1.4
   Fe2+ + Sirohydrochlorin → 3 H+ + Siroheme  (cytosol)
   Genes: k141_43_183

20. Uroporphyrinogen decarboxylase (uroporphyrinogen III), EC 4.1.1.37
   4 H+ + Uroporphyrinogen III → 4 CO2 + Coproporphyrinogen III  (cytosol)
   Genes: k141_169_10

21. Coproporphyrinogen oxidase (O2 required), EC 1.3.3.3
   Coproporphyrinogen III + 2 H+ + O2 → 2 CO2 + 2 H2O + Protoporphyrinogen IX  (cytosol)
   Genes: k141_10_64 or k141_88_23 or (k141_168_8 and k141_88_23)

22. Protoporphyrinogen oxidase (aerobic), EC 1.3.3.4
   1.5 O2 + Protoporphyrinogen IX → 3 H2O + Protoporphyrin  (cytosol)
   Genes: k141_121_1 or k141_59_24

23. Ferrochelatase, EC 4.99.1.1
   Fe2+ + Protoporphyrin → 2 H+ + Protoheme  (cytosol)
   Genes: k141_10_69 or k141_127_55 or k141_56_19

24. Heme O synthase, EC 2.5.1.-
   Farnesyl diphosphate + H2O + Protoheme → Heme O C49H56FeN4O5 + Diphosphate  (cytosol)
   Genes: k141_56_65

25. Protoporphyrinogen oxidase (anaerobic), EC 1.3.3.4
   3 Fumarate + Protoporphyrinogen IX → Protoporphyrin + 3 Succinate  (cytosol)
   Genes: k141_121_1

26. Oxygen Independent coproporphyrinogen-III oxidase, EC 1.3.98.3, 1.3.99.22
   2 S-Adenosyl-L-methionine + Coproporphyrinogen III → 2 CO2 + 2 5'-Deoxyadenosine + 2 L-Methionine + Protoporphyrinogen IX  (cytosol)
   Genes: k141_168_8 or k141_88_23

27. 5'-deoxyadenosine nuclosidase
   5'-Deoxyadenosine + H2O → 5'-deoxyribose + Adenine  (cytosol)
   Genes: k141_117_322

28. O-Phospho-4-hydroxy-L-threonine:2-oxoglutarate aminotransferase, EC 2.6.1.52
   L-Glutamate + 2-Oxo-3-hydroxy-4-phosphobutanoate ⇌ 2-Oxoglutarate + O-Phospho-4-hydroxy-L-threonine  (cytosol)
   Genes: k141_189_109

29. 2-oxoglutarate decarboxylase, EC 4.1.1.71
   2-Oxoglutarate + H+ + Thiamine diphosphate → CO2 + Succinate semialdehyde-thiamin diphosphate anion  (cytosol)
   Genes: k141_151_17

30. 2-succinyl-6-hydroxy-2,4-cyclohexadiene 1-carboxylate synthase
   Isochorismate + Succinate semialdehyde-thiamin diphosphate anion → 2-Succinyl-6-hydroxy-2,4-cyclohexadiene-1-carboxylate + Pyruvate + Thiamine diphosphate  (cytosol)
   Genes: k141_151_17

31. O-succinylbenzoate-CoA synthase, EC 4.2.1.113
   2-Succinyl-6-hydroxy-2,4-cyclohexadiene-1-carboxylate → H2O + O-Succinylbenzoate  (cytosol)
   Genes: k141_151_14

32. O-succinylbenzoate-CoA ligase, EC 6.2.1.26
   ATP + CoA + O-Succinylbenzoate → AMP + Diphosphate + O-Succinylbenzoyl-CoA  (cytosol)
   Genes: k141_117_204 or k141_151_13

33. 1,4-dihydroxy-2-napthoyl-CoA synthase
   H+ + O-Succinylbenzoyl-CoA → 1,4-dihydroxy-2-napthoyl-CoA + H2O  (cytosol)
   Genes: k141_151_15

34. 1,4-dihydroxy-2-napthoyl-CoA thioesterase
   1,4-dihydroxy-2-napthoyl-CoA + H2O → CoA + 1,4-Dihydroxy-2-naphthoate + H+  (cytosol)
   Genes: k141_183_75 or k141_42_7

35. 1,4-dihydroxy-2-naphthoate octaprenyltransferase
   1,4-Dihydroxy-2-naphthoate + All-trans-Octaprenyl diphosphate → 2-Demethylmenaquinone 8 + CO2 + H+ + Diphosphate  (cytosol)
   Genes: k141_94_35

36. S-adenosylmethione:2-demethylmenaquinone methyltransferase
   2-Demethylmenaquinone 8 + S-Adenosyl-L-methionine → S-Adenosyl-L-homocysteine + H+ + Menaquinone 8  (cytosol)
   Genes: k141_121_16

37. L-aspartate oxidase
   L-Aspartate + Menaquinone 8 → H+ + Iminoaspartate + Menaquinol 8  (cytosol)
   Genes: k141_0_126

38. Quinolinate synthase, EC 2.5.1.72
   Dihydroxyacetone phosphate + Iminoaspartate → 2 H2O + Phosphate + Quinolinate  (cytosol)
   Genes: k141_30_56

39. Nicotinate-nucleotide diphosphorylase (carboxylating), EC 2.4.2.19
   2 H+ + 5-Phospho-alpha-D-ribose 1-diphosphate + Quinolinate → CO2 + Nicotinate D-ribonucleotide + Diphosphate  (cytosol)
   Genes: k141_117_272

40. 1,4-dihydroxy-2-naphthoate octaprenyltransferase, EC 2.5.1.74
   1,4-Dihydroxy-2-naphthoate + H+ + All-trans-Octaprenyl diphosphate → 2-Demethylmenaquinol 8 + CO2 + Diphosphate  (cytosol)
   Genes: k141_116_99 or k141_88_260

41. S-adenosylmethione:2-demthylmenaquinole methyltransferase (menaquinone 8), EC 2.1.1.163
   2-Demethylmenaquinol 8 + S-Adenosyl-L-methionine → S-Adenosyl-L-homocysteine + H+ + Menaquinol 8  (cytosol)
   Genes: k141_121_16

42. Naphthoate synthase, EC 4.1.3.36
   O-Succinylbenzoyl-CoA → CoA + 1,4-Dihydroxy-2-naphthoate  (cytosol)
   Genes: k141_117_203 or k141_151_15

43. 1-deoxy-D-xylulose 5-phosphate synthase, EC 2.2.1.7
   Glyceraldehyde 3-phosphate + H+ + Pyruvate → CO2 + 1-deoxy-D-xylulose 5-phosphate  (cytosol)
   Genes: k141_56_73

44. 1-deoxy-D-xylulose reductoisomerase, EC 1.1.1.267
   1-deoxy-D-xylulose 5-phosphate + H+ + NADPH → 2-C-methyl-D-erythritol 4-phosphate + NADP+  (cytosol)
   Genes: k141_117_334

45. 2-C-methyl-D-erythritol 4-phosphate cytidylyltransferase, EC 2.7.7.60
   2-C-methyl-D-erythritol 4-phosphate + CTP + H+ → 4-(cytidine 5'-diphospho)-2-C-methyl-D-erythritol + Diphosphate  (cytosol)
   Genes: k141_88_252 or k141_88_253

46. 4-(cytidine 5'-diphospho)-2-C-methyl-D-erythritol kinase, EC 2.7.1.148
   4-(cytidine 5'-diphospho)-2-C-methyl-D-erythritol + ATP → 2-phospho-4-(cytidine 5'-diphospho)-2-C-methyl-D-erythritol + ADP + H+  (cytosol)
   Genes: k141_59_28

47. 2-C-methyl-D-erythritol 2,4-cyclodiphosphate synthase, EC 4.6.1.12
   2-phospho-4-(cytidine 5'-diphospho)-2-C-methyl-D-erythritol → 2-C-methyl-D-erythritol 2,4-cyclodiphosphate + CMP  (cytosol)
   Genes: k141_88_253

48. 2C-methyl-D-erythritol 2,4 cyclodiphosphate dehydratase
   2-C-methyl-D-erythritol 2,4-cyclodiphosphate + NADH → 1-hydroxy-2-methyl-2-(E)-butenyl 4-diphosphate + H2O + NAD+  (cytosol)
   Genes: k141_0_67

49. 1-hydroxy-2-methyl-2-(E)-butenyl 4-diphosphate reductase (dmpp), EC 1.17.1.2
   1-hydroxy-2-methyl-2-(E)-butenyl 4-diphosphate + H+ + NADH → Dimethylallyl diphosphate + H2O + NAD+  (cytosol)
   Genes: k141_117_195 or k141_189_113

50. Dimethylallyltranstransferase, EC 2.5.1.1
   Dimethylallyl diphosphate + Isopentenyl diphosphate → Geranyl diphosphate + Diphosphate  (cytosol)
   Genes: k141_100_170 or k141_56_72

51. Geranyltranstransferase, EC 2.5.1.10
   Geranyl diphosphate + Isopentenyl diphosphate → Farnesyl diphosphate + Diphosphate  (cytosol)
   Genes: k141_100_170 or k141_117_335 or k141_56_72

52. Octaprenyl pyrophosphate synthase, EC 2.5.1.90
   Farnesyl diphosphate + 5 Isopentenyl diphosphate → All-trans-Octaprenyl diphosphate + 5 Diphosphate  (cytosol)
   Genes: k141_100_170

53. Hydroxybenzoate octaprenyltransferase, EC 2.5.1.39
   4-Hydroxybenzoate + All-trans-Octaprenyl diphosphate → 3-Octaprenyl-4-hydroxybenzoate + Diphosphate  (cytosol)
   Genes: k141_94_35

54. Octaprenyl-hydroxybenzoate decarboxylase, EC 4.1.1.98
   3-Octaprenyl-4-hydroxybenzoate + H+ → 2-Octaprenylphenol + CO2  (cytosol)
   Genes: k141_121_8 or k141_151_61 or k141_88_260 or (k141_121_8 and k141_151_61)

55. 2-Octaprenylphenol hydroxylase
   2-Octaprenylphenol + 0.5 O2 → 2-Octaprenyl-6-hydroxyphenol  (cytosol)
   Genes: k141_121_14

56. 2-Octaprenylphenol hydroxylase (NADPH)
   2-Octaprenylphenol + H+ + NADPH + O2 → 2-Octaprenyl-6-hydroxyphenol + H2O + NADP+  (cytosol)
   Genes: k141_88_80

57. Undecaprenyl diphosphate synthase, EC 2.5.1.31
   Farnesyl diphosphate + 8 Isopentenyl diphosphate + H+ → 8 Diphosphate + Undecaprenyl diphosphate  (cytosol)
   Genes: k141_117_335 or (k141_100_170 and k141_117_335)

58. Isopentenyl-diphosphate D-isomerase, EC 5.3.3.2
   Isopentenyl diphosphate ⇌ Dimethylallyl diphosphate  (cytosol)
   Genes: k141_122_60 or k141_88_96

59. 1-hydroxy-2-methyl-2-(E)-butenyl 4-diphosphate reductase (ipdp), EC 1.17.1.2
   1-hydroxy-2-methyl-2-(E)-butenyl 4-diphosphate + H+ + NADH → H2O + Isopentenyl diphosphate + NAD+  (cytosol)
   Genes: k141_117_195 or k141_189_113

60. Pyridoxine 5'-phosphate synthase
   1-deoxy-D-xylulose 5-phosphate + NAD+ + O-Phospho-4-hydroxy-L-threonine → CO2 + 2 H2O + H+ + NADH + Pyridoxine 5'-phosphate + Phosphate  (cytosol)
   Genes: k141_117_219 or (k141_0_116 and k141_117_219)

61. Pyridoxine 5'-phosphate oxidase, EC 1.4.3.5
   O2 + Pyridoxine 5'-phosphate → Hydrogen peroxide + Pyridoxal 5'-phosphate  (cytosol)
   Genes: k141_183_28

62. D-alanine transaminase
   D-Alanine + Pyridoxal 5'-phosphate → Pyridoxamine 5'-phosphate + Pyruvate  (cytosol)
   Genes: k141_0_103 or k141_189_75 or (k141_0_103 and k141_189_75)

63. Pyridoxamine 5'-phosphate oxidase, EC 1.4.3.5
   H2O + O2 + Pyridoxamine 5'-phosphate → Hydrogen peroxide + Ammonium + Pyridoxal 5'-phosphate  (cytosol)
   Genes: k141_183_28

64. Alanine transaminase
   L-Alanine + Pyridoxal 5'-phosphate → Pyridoxamine 5'-phosphate + Pyruvate  (cytosol)
   Genes: k141_0_103 or k141_189_75 or (k141_0_103 and k141_189_75)

65. Pyridoxal 5-phosphate phosphatase, EC 3.1.3.74
   H2O + Pyridoxal 5'-phosphate → Phosphate + Pyridoxal  (cytosol)
   Genes: k141_121_23 or k141_30_40 or k141_42_70 or k141_56_47

66. Pyridoxal kinase, EC 2.7.1.35
   ATP + Pyridoxal → ADP + H+ + Pyridoxal 5'-phosphate  (cytosol)
   Genes: k141_10_81 or k141_183_26

67. Pyridoxine 5-phosphate phosphatase, EC 3.1.3.74
   H2O + Pyridoxine 5'-phosphate → Phosphate + Pyridoxine  (cytosol)
   Genes: k141_30_40

68. Pyridoxine kinase, EC 2.7.1.35
   ATP + Pyridoxine → ADP + H+ + Pyridoxine 5'-phosphate  (cytosol)
   Genes: k141_10_81 or k141_183_26

69. Thiazole phosphate synthesis
   ATP + L-Cysteine + 1-deoxy-D-xylulose 5-phosphate + L-Tyrosine → 4-Hydroxy-benzyl alcohol + 4-Methyl-5-(2-phosphoethyl)-thiazole + L-Alanine + AMP + CO2 + H2O + H+ + Diphosphate  (cytosol)
   Genes: k141_0_82 or k141_169_17 or k141_183_69 or k141_189_25 or k141_56_77 or (k141_0_82 and k141_169_15) or (k141_0_82 and k141_189_25) or (k141_169_15 and k141_183_69) or (k141_169_15 and k141_56_70) or (k141_183_69 and k141_189_25) or (k141_0_82 and k141_169_17 and k141_56_70) or (k141_0_82 and k141_169_15 and k141_169_17 and k141_169_18 and k141_56_70) or (k141_169_15 and k141_169_17 and k141_169_18 and k141_56_69 and k141_56_70) or (k141_0_82 and k141_169_15 and k141_169_16 and k141_169_17 and k141_169_18 and k141_56_70)

70. Thiamine-phosphate diphosphorylase, EC 2.5.1.3
   2-Methyl-4-amino-5-hydroxymethylpyrimidine diphosphate + 4-Methyl-5-(2-phosphoethyl)-thiazole + H+ → Diphosphate + Thiamin monophosphate  (cytosol)
   Genes: k141_106_150 or k141_169_14

71. Thiamine-phosphate kinase, EC 2.7.4.16
   ATP + Thiamin monophosphate → ADP + Thiamine diphosphate  (cytosol)
   Genes: k141_56_70 or k141_56_77

72. Thiamin pyrophosphatase, EC 3.6.1.-, 3.6.1.15
   H2O + Thiamine diphosphate → H+ + Phosphate + Thiamin monophosphate  (cytosol)
   Genes: k141_22_12 or k141_88_24

73. Biotin synthase (ala-L producing)
   L-Cysteine + Dethiobiotin ⇌ L-Alanine + Biotin + 2 H+  (cytosol)
   Genes: k141_30_31

74. Biotin synthase, EC 2.8.1.6
   Dethiobiotin + 2 Sulfur ⇌ Biotin + Hydrogen sulfide  (cytosol)
   Genes: k141_30_31

75. 2-succinyl-5-enolpyruvyl-6-hydroxy-3-cyclohexene-1-carboxylate synthase, EC 2.2.1.9
   2-Oxoglutarate + H+ + Isochorismate → 2-succinyl-5-enolpyruvyl-6-hydroxy-3-cyclohexene-1-carboxylate + CO2  (cytosol)
   Genes: k141_151_17

76. 2-succinyl-6-hydroxy-2,4-cyclohexadiene 1-carboxylate synthase, EC 4.2.99.20
   2-succinyl-5-enolpyruvyl-6-hydroxy-3-cyclohexene-1-carboxylate → 2-Succinyl-6-hydroxy-2,4-cyclohexadiene-1-carboxylate + Pyruvate  (cytosol)
   Genes: k141_151_16 or k141_151_17

77. 4-Hydroxy-L-threonine synthase, EC 4.2.3.1
   H2O + O-Phospho-4-hydroxy-L-threonine → 4-Hydroxy-L-threonine + Phosphate  (cytosol)
   Genes: k141_117_171

78. 4-Hydroxy-L-threonine kinase, EC 2.7.1
   4-Hydroxy-L-threonine + ATP → ADP + H+ + O-Phospho-4-hydroxy-L-threonine  (cytosol)
   Genes: k141_117_170

79. 4-amino-4-deoxychorismate synthase, EC 2.6.1.85
   Chorismate + L-Glutamine → 4-amino-4-deoxychorismate + L-Glutamate  (cytosol)
   Genes: k141_183_200 or k141_43_191 or (k141_183_200 and k141_43_191)

80. 4-aminobenzoate synthase, EC 4.1.3.38
   4-amino-4-deoxychorismate → 4-Aminobenzoate + H+ + Pyruvate  (cytosol)
   Genes: k141_183_200 or k141_43_191 or k141_75_1 or k141_75_2 or k141_94_34

81. Adenosyl cobinamide kinase, EC 2.7.1.156
   Adenosyl cobinamide + ATP → Adenosyl cobinamide phosphate + ADP + H+  (cytosol)
   Genes: k141_183_385 or k141_75_11

82. 4-amino-2-methyl-5-phosphomethylpyrimidine synthetase
   5-amino-1-(5-phospho-D-ribosyl)imidazole + H2O + NAD+ → 4-Amino-2-methyl-5-phosphomethylpyrimidine + 2 Formate + 3 H+ + NADH  (cytosol)
   Genes: k141_169_13

83. Phosphomethylpyrimidine kinase, EC 2.7.4.7
   4-Amino-2-methyl-5-phosphomethylpyrimidine + ATP → 2-Methyl-4-amino-5-hydroxymethylpyrimidine diphosphate + ADP  (cytosol)
   Genes: k141_106_150

84. 2-Methyl-4-amino-5-hydroxymethylpyrimidine diphosphatase
   2-Methyl-4-amino-5-hydroxymethylpyrimidine diphosphate + H2O → 4-Amino-2-methyl-5-phosphomethylpyrimidine + H+ + Phosphate  (cytosol)
   Genes: k141_22_12 or k141_56_47

85. Aspartate 1-decarboxylase, EC 4.1.1.11, 4.1.1.15
   L-Aspartate + H+ → Beta-Alanine + CO2  (cytosol)
   Genes: k141_117_294 or k141_1_1

86. Pantothenate synthase, EC 6.3.2.1
   Beta-Alanine + ATP + (R)-Pantoate → AMP + H+ + (R)-Pantothenate + Diphosphate  (cytosol)
   Genes: k141_117_297

87. Pantothenate kinase, EC 2.7.1.33
   ATP + (R)-Pantothenate → D-4'-Phosphopantothenate + ADP + H+  (cytosol)
   Genes: k141_91_3

88. Phosphopantothenate-cysteine ligase, EC 6.3.2.5
   D-4'-Phosphopantothenate + CTP + L-Cysteine → N-((R)-4-Phosphopantothenoyl)-L-cysteine + CMP + H+ + Diphosphate  (cytosol)
   Genes: k141_92_18

89. Phosphopantothenoylcysteine decarboxylase, EC 4.1.1.36
   N-((R)-4-Phosphopantothenoyl)-L-cysteine + H+ → CO2 + Pantetheine 4'-phosphate  (cytosol)
   Genes: k141_92_18

90. Pantetheine-phosphate adenylyltransferase, EC 2.7.7.3
   ATP + H+ + Pantetheine 4'-phosphate → Dephospho-CoA + Diphosphate  (cytosol)
   Genes: k141_92_23

91. Dephospho-CoA kinase, EC 2.7.1.24
   ATP + Dephospho-CoA → ADP + CoA + H+  (cytosol)
   Genes: k141_117_267

92. L-aspartate oxidase
   L-Aspartate + Ubiquinone-8 → H+ + Iminoaspartate + Ubiquinol-8  (cytosol)
   Genes: k141_0_126

93. L-aspartate oxidase, EC 1.5.99
   L-Aspartate + Fumarate → H+ + Iminoaspartate + Succinate  (cytosol)
   Genes: k141_0_126

94. L-aspartate oxidase, EC 1.4.3.16
   L-Aspartate + O2 → Hydrogen peroxide + H+ + Iminoaspartate  (cytosol)
   Genes: k141_0_126

95. Biotin synthase, EC 2.8.1.6
   S-Adenosyl-L-methionine + Dethiobiotin + Sulfur → Biotin + 5'-Deoxyadenosine + H+ + L-Methionine  (cytosol)
   Genes: k141_30_31

96. Chorismate pyruvate lyase, EC 4.1.3.40
   Chorismate → 4-Hydroxybenzoate + Pyruvate  (cytosol)
   Genes: k141_75_1 or k141_94_34

97. Cob I yrinate a c diamide adenosyltransferase 1
   ATP + Cob-I-yrinate-a-c-diamide + H+ ⇌ Adenosyl-cobyrinate-a-c-diamide + Inorganic triphosphate  (cytosol)
   Genes: k141_140_16

98. Cob I yrinate a c diamide adenosyltransferase 2
   ATP + Cob-I-yrinate-a-c-diamide + H2O → Adenosyl-cobyrinate-a-c-diamide + Phosphate + Diphosphate  (cytosol)
   Genes: k141_10_50

99. 3,4-Dihydroxy-2-butanone-4-phosphate synthase, EC 4.1.99.12
   D-Ribulose 5-phosphate → 3,4-dihydroxy-2-butanone 4-phosphate + Formate  (cytosol)
   Genes: k141_100_37 or k141_140_26

100. Riboflavin synthase, EC 2.5.1.78, 2.5.1.9
   4-(1-D-Ribitylamino)-5-aminouracil + 3,4-dihydroxy-2-butanone 4-phosphate → 6,7-Dimethyl-8-(1-D-ribityl)lumazine + 2 H2O + Phosphate  (cytosol)
   Genes: k141_183_53 or k141_56_79 or (k141_183_53 and k141_56_79)

101. Riboflavin synthase, EC 2.5.1.9
   2 6,7-Dimethyl-8-(1-D-ribityl)lumazine → 4-(1-D-Ribitylamino)-5-aminouracil + Riboflavin C17H20N4O6  (cytosol)
   Genes: k141_183_53 or k141_56_79 or (k141_183_53 and k141_56_79)

102. Flavin reductase, EC 1.5.1.30, 1.5.1.41
   H+ + NADPH + Riboflavin C17H20N4O6 → NADP+ + Reduced riboflavin  (cytosol)
   Genes: k141_121_7 or (k141_88_234 and k141_88_235)

103. Flavin reductase (NAD), EC 1.5.1.36, 1.5.1.41
   H+ + NADH + Riboflavin C17H20N4O6 → NAD+ + Reduced riboflavin  (cytosol)
   Genes: k141_121_7 or k141_56_194

104. Riboflavin kinase, EC 2.7.1.26
   ATP + Riboflavin C17H20N4O6 → ADP + FMN C17H19N4O9P + H+  (cytosol)
   Genes: k141_117_191

105. FMN adenylyltransferase, EC 2.7.7.2
   ATP + FMN C17H19N4O9P + H+ → FAD + Diphosphate  (cytosol)
   Genes: k141_117_191

106. FMN reductase, EC 1.5.1.-, 1.5.1.36, 1.5.1.39, 1.5.1.41, 1.5.1.42
   FMN C17H19N4O9P + H+ + NADH → Reduced FMN + NAD+  (cytosol)
   Genes: k141_116_91 or k141_121_7 or k141_127_123 or k141_56_194

107. FMN reductase, EC 1.5.1.-, 1.5.1.38, 1.5.1.39
   FMN C17H19N4O9P + H+ + NADPH → Reduced FMN + NADP+  (cytosol)
   Genes: k141_121_7 or k141_127_123 or (k141_88_234 and k141_88_235)

108. 2,3-dihydroxybenzoylserine hydrolase
   2,3-dihydroxybenzoylserine + H2O → 2,3-Dihydroxybenzoate + L-Serine  (cytosol)

109. 2,3-dihydro-2,3-dihydroxybenzoate dehydrogenase, EC 1.3.1.28
   2,3-Dihydro-2,3-dihydroxybenzoate + NAD+ ⇌ 2,3-Dihydroxybenzoate + H+ + NADH  (cytosol)
   Genes: k141_108_3 or k141_42_137

110. 2,3-dihydroxybenzoate adenylate synthase, EC 2.7.7.58
   2,3-Dihydroxybenzoate + ATP + H+ → (2,3-Dihydroxybenzoyl)adenylate + Diphosphate  (cytosol)
   Genes: k141_42_139

111. Enterochelin synthase
   3 (2,3-Dihydroxybenzoyl)adenylate + 3 L-seryl-AMP → 6 AMP + Enterochelin + 10 H+  (cytosol)
   Genes: k141_42_151

112. (L-seryl)adenylate synthase
   ATP + H+ + L-Serine ⇌ Diphosphate + L-seryl-AMP  (cytosol)
   Genes: k141_42_147

113. Dihydromonapterin reductase
   Dihydromonapterin + H+ + NADPH → NADP+ + Tetrahydromonapterin  (cytosol)
   Genes: k141_5_6

114. DTBTST
   2 S-Adenosyl-L-methionine + Dethiobiotin + Sulfur → Biotin + 2 5'-Deoxyadenosine + 2 L-Methionine  (cytosol)
   Genes: k141_30_31

115. 1-Deoxy-D-xylulose kinase, EC 2.7.1
   ATP + 1-deoxy-D-xylulose → ADP + 1-deoxy-D-xylulose 5-phosphate + H+  (cytosol)
   Genes: k141_122_19

116. Erythrose 4-phosphate dehydrogenase, EC 1.2.1.72
   D-Erythrose 4-phosphate + H2O + NAD+ ⇌ 4-Phospho-D-erythronate + 2 H+ + NADH  (cytosol)
   Genes: k141_183_167 or k141_88_56

117. Erythronate 4-phosphate (4per) dehydrogenase, EC 1.1.1.290
   4-Phospho-D-erythronate + NAD+ ⇌ H+ + NADH + 2-Oxo-3-hydroxy-4-phosphobutanoate  (cytosol)
   Genes: k141_151_70 or k141_88_74

118. FAD reductase, EC 1.5.1.36, 1.5.1.37, 1.5.1.45
   FAD + H+ + NADH → FADH2 + NAD+  (cytosol)
   Genes: k141_121_7

119. FAD reductase, EC 1.5.1.30, 1.5.1.45
   FAD + H+ + NADPH → FADH2 + NADP+  (cytosol)
   Genes: k141_88_234 and k141_88_235

120. GDP diphosphokinase, EC 2.7.6.5
   ATP + GDP → AMP + H+ + Guanosine 3',5'-bis(diphosphate)  (cytosol)
   Genes: k141_88_214 or k141_92_7

121. Guanosine-3',5'-bis(diphosphate) 3'-diphosphatase, EC 3.1.7.2
   H2O + Guanosine 3',5'-bis(diphosphate) → GDP + Diphosphate  (cytosol)
   Genes: k141_88_215 or k141_92_7

122. Glutathione hydralase (periplasmic), EC 3.4.19.13
   Reduced glutathione + H2O → Cys Gly + L-Glutamate  (periplasm)
   Genes: k141_43_107

123. GTP cyclohydrolase I, EC 3.5.4.16
   GTP + H2O → 2-Amino-4-hydroxy-6-(erythro-1,2,3-trihydroxypropyl)dihydropteridine triphosphate + Formate + H+  (cytosol)
   Genes: k141_106_98 or k141_117_305

124. Dihydroneopterin triphosphate pyrophosphatase, EC 3.6.1.67
   2-Amino-4-hydroxy-6-(erythro-1,2,3-trihydroxypropyl)dihydropteridine triphosphate + H2O → Dihydroneopterin monophosphate + H+ + Diphosphate  (cytosol)
   Genes: k141_117_264 or k141_121_27 or k141_183_148 or k141_183_258 or k141_56_11 or k141_88_171

125. Dihydroneopterin monophosphate dephosphorylase, EC 3.6.1.-
   Dihydroneopterin monophosphate + H2O → Dihydroneopterin + Phosphate  (cytosol)
   Genes: k141_121_27 or k141_183_258 or k141_43_28 or k141_56_11 or k141_56_111 or k141_88_171

126. Dihydroneopterin aldolase reversible, EC 4.1.2.25
   Dihydroneopterin ⇌ 6-hydroxymethyl dihydropterin + Glycolaldehyde  (cytosol)
   Genes: k141_100_48 or k141_116_117

127. 6-hydroxymethyl-dihydropterin pyrophosphokinase, EC 2.7.6.3
   6-hydroxymethyl dihydropterin + ATP → 6-hydroxymethyl-dihydropterin pyrophosphate + AMP + H+  (cytosol)
   Genes: k141_100_160 or k141_117_305

128. GTP cyclohydrolase II (25drapp), EC 3.5.4.25
   GTP + 3 H2O → 2,5-Diamino-6-(ribosylamino)-4-(3H)-pyrimidinone 5'-phosphate + Formate + 2 H+ + Diphosphate  (cytosol)
   Genes: k141_100_37 or k141_140_26

129. Diaminohydroxyphosphoribosylaminopryrimidine deaminase (25drapp), EC 3.5.4.26
   2,5-Diamino-6-(ribosylamino)-4-(3H)-pyrimidinone 5'-phosphate + H2O + H+ → 5-Amino-6-(5'-phosphoribosylamino)uracil + Ammonium  (cytosol)
   Genes: k141_56_80

130. 5-amino-6-(5-phosphoribosylamino)uracil reductase, EC 1.1.1.193
   5-Amino-6-(5'-phosphoribosylamino)uracil + H+ + NADPH → 5-Amino-6-(5'-phosphoribitylamino)uracil + NADP+  (cytosol)
   Genes: k141_56_80

131. Pyrimidine phosphatase, EC 3.1.3.-, 3.1.3.104
   5-Amino-6-(5'-phosphoribitylamino)uracil + H2O → 4-(1-D-Ribitylamino)-5-aminouracil + Phosphate  (cytosol)
   Genes: k141_121_38 or k141_189_45 or k141_56_79 or k141_94_5

132. GTP diphosphokinase, EC 2.7.6.5
   ATP + GTP → AMP + Guanosine 3'-diphosphate 5'-triphosphate + H+  (cytosol)
   Genes: k141_88_214 or k141_92_7

133. Guanosine 3'-diphosphate 5'-triphosphate 3'-diphosphatase, EC 3.1.7.2
   Guanosine 3'-diphosphate 5'-triphosphate + H2O → GTP + Diphosphate  (cytosol)
   Genes: k141_88_215 or k141_92_7

134. Guanosine-5'-triphosphate,3'-diphosphate diphosphatase, EC 3.6.1.11, 3.6.1.40
   Guanosine 3'-diphosphate 5'-triphosphate + H2O → H+ + Phosphate + Guanosine 3',5'-bis(diphosphate)  (cytosol)
   Genes: k141_10_6 or k141_121_67

135. Hydroxyethylthiazole kinase, EC 2.7.1.50
   4-Methyl-5-(2-hydroxyethyl)-thiazole + ATP → 4-Methyl-5-(2-phosphoethyl)-thiazole + ADP + H+  (cytosol)
   Genes: k141_106_149 or k141_56_69

136. Hydroxymethylpyrimidine kinase (ATP), EC 2.7.1.49
   4-Amino-5-hydroxymethyl-2-methylpyrimidine + ATP → 4-Amino-2-methyl-5-phosphomethylpyrimidine + ADP + H+  (cytosol)
   Genes: k141_106_150 or k141_10_81 or k141_10_86 or k141_183_26

137. Isochorismate synthase, EC 5.4.4.2
   Chorismate ⇌ Isochorismate  (cytosol)
   Genes: k141_151_18 or k141_42_140

138. Isochorismatase, EC 3.3.2.1
   H2O + Isochorismate → 2,3-Dihydro-2,3-dihydroxybenzoate + Pyruvate  (cytosol)
   Genes: k141_42_138

139. Lipoate-ATP adenylate transferase, EC 2.7.7.63, 6.3.1.20
   ATP + Lipoate + H+ → Lipoyl-AMP + Diphosphate  (cytosol)
   Genes: k141_117_147

140. Lipoyl-adenylate protein ligase
   Lipoyl-AMP → AMP + Lipoate (protein bound)  (cytosol)
   Genes: k141_117_147

141. L threonine kinase, EC 2.7.1.177
   ATP + L-Threonine → ADP + H+ + L-Threonine O-3-phosphate  (cytosol)
   Genes: k141_117_149

142. L threonine phosphate decarboxylase, EC 4.1.1.81
   H+ + L-Threonine O-3-phosphate → D-1-Aminopropan-2-ol O-phosphate + CO2  (cytosol)
   Genes: k141_74_20

143. 3-methyl-2-oxobutanoate hydroxymethyltransferase, EC 2.1.2.11
   3-Methyl-2-oxobutanoate + H2O + 5,10-Methylenetetrahydrofolate → 2-Dehydropantoate + 5,6,7,8-Tetrahydrofolate  (cytosol)
   Genes: k141_117_298

144. 2-dehydropantoate 2-reductase, EC 1.1.1.169
   2-Dehydropantoate + H+ + NADPH → NADP+ + (R)-Pantoate  (cytosol)
   Genes: k141_121_70 or k141_56_68

145. NAD diphosphatase, EC 3.6.1.22, 3.6.1.9
   H2O + NAD+ → AMP + 2 H+ + NMN  (cytosol)
   Genes: k141_10_88 or k141_169_11

146. Nicotinamide-nucleotide adenylyltransferase, EC 2.7.7.1, 2.7.7.18
   ATP + H+ + NMN → NAD+ + Diphosphate  (cytosol)
   Genes: k141_117_151 or k141_42_95

147. Nicotinamide-nucleotide amidase, EC 3.5.1.42
   H2O + NMN → Ammonium + Nicotinate D-ribonucleotide  (cytosol)
   Genes: k141_88_300

148. NMN nucleosidase, EC 3.2.2.14
   H2O + NMN → H+ + Nicotinamide + Alpha-D-Ribose 5-phosphate  (cytosol)
   Genes: k141_42_83

149. Nicotinamidase, EC 3.5.1.19
   H2O + Nicotinamide → Nicotinate + Ammonium  (cytosol)
   Genes: k141_127_65 or k141_183_156

150. Nicotinic acid mononucleotide pyrophosphorylase, EC 6.3.4.21
   ATP + H2O + Nicotinate + 5-Phospho-alpha-D-ribose 1-diphosphate → ADP + Nicotinate D-ribonucleotide + Phosphate + Diphosphate  (cytosol)
   Genes: k141_189_133

151. NAD kinase, EC 2.7.1.23
   ATP + NAD+ → ADP + H+ + NADP+  (cytosol)
   Genes: k141_117_21

152. NAD synthase (nh3), EC 6.3.1.5, 6.3.5.1
   ATP + Deamino-NAD+ + Ammonium → AMP + H+ + NAD+ + Diphosphate  (cytosol)
   Genes: k141_183_129

153. Nmn hydrolysis, EC 3.1.3.-, 3.1.3.5
   H2O + NMN → Phosphate + N Ribosylnicotinamide  (extracellular space)
   Genes: k141_88_233

154. Pyridoxamine kinase, EC 2.7.1.35
   ATP + Pyridoxamine → ADP + H+ + Pyridoxamine 5'-phosphate  (cytosol)
   Genes: k141_10_81 or k141_183_26

155. Ribosylnicotinamide kinase, EC 2.7.1.22
   ATP + N Ribosylnicotinamide → ADP + H+ + NMN  (cytosol)
   Genes: k141_117_151

156. Thiamine kinase, EC 2.7.1.89
   ATP + Thiamin → ADP + H+ + Thiamin monophosphate  (cytosol)
   Genes: k141_75_11

157. Tyrosine lyase, EC 4.1.99.19
   S-Adenosyl-L-methionine + NADPH + L-Tyrosine → P-Cresol + 5'-Deoxyadenosine + Dehydroglycine + H+ + L-Methionine + NADP+  (cytosol)
   Genes: k141_169_17

158. Fe(III) reduction
   FADH2 + 2 Iron (Fe3+) → FAD + 2 Fe2+ + 2 H+  (cytosol)
   Genes: k141_121_7

159. Iron-sulfur cluster repair
   [3Fe-4S] damaged iron-sulfur cluster + Fe2+ → [4Fe-4S] iron-sulfur cluster  (cytosol)
   Genes: k141_27_7

160. Iron-sulfur cluster damage (nitrous oxide, spontaneous)
   2 [4Fe-4S] iron-sulfur cluster + 2 H+ + 2 Nitric oxide → 2 [3Fe-4S] damaged iron-sulfur cluster + 2 Iron (Fe3+) + H2O + Nitrous oxide  (cytosol)
   Genes: none (spontaneous)

Genes: k141_22_12, k141_56_47, k141_140_75, k141_140_76, k141_117_170, k141_117_171, k141_117_322, k141_183_200, k141_43_191, k141_75_1, k141_75_2, k141_94_34, k141_183_385, k141_75_11, k141_0_103, k141_189_75, k141_121_16, k141_169_13, k141_56_80, k141_117_294, k141_1_1, k141_0_126, k141_30_31, k141_59_28, k141_140_16, k141_10_50, k141_10_64, k141_88_23, k141_168_8, k141_100_37, k141_140_26, k141_108_3, k141_42_137, k141_42_139, k141_100_160, k141_10_74, k141_117_215, k141_5_6, k141_88_174, k141_151_65, k141_94_35, k141_116_99, k141_88_260, k141_151_15, k141_183_75, k141_42_7, k141_100_48, k141_116_117, k141_100_170, k141_56_72, k141_117_195, k141_189_113, k141_121_27, k141_183_258, k141_43_28, k141_56_11, k141_56_111, k141_88_171, k141_117_264, k141_183_148, k141_117_267, k141_121_70, k141_56_68, k141_117_334, k141_56_73, k141_122_19, k141_183_167, k141_88_56, k141_42_151, k141_121_7, k141_88_234, k141_88_235, k141_56_131, k141_10_69, k141_127_55, k141_56_19, k141_27_7, k141_56_194, k141_117_191, k141_116_91, k141_127_123, k141_117_317, k141_88_214, k141_92_7, k141_88_215, k141_88_308, k141_59_26, k141_151_132, k141_42_65, k141_117_335, k141_116_132, k141_43_32, k141_92_44, k141_183_44, k141_43_107, k141_88_31, k141_106_98, k141_117_305, k141_10_6, k141_121_67, k141_56_65, k141_106_149, k141_56_69, k141_121_45, k141_106_150, k141_10_81, k141_10_86, k141_183_26, k141_151_18, k141_42_140, k141_42_138, k141_122_60, k141_88_96, k141_117_147, k141_117_149, k141_0_67, k141_88_253, k141_88_252, k141_117_298, k141_10_88, k141_169_11, k141_117_21, k141_183_129, k141_189_133, k141_117_151, k141_42_95, k141_88_300, k141_42_83, k141_88_233, k141_127_65, k141_183_156, k141_117_272, k141_117_203, k141_189_109, k141_121_8, k141_151_61, k141_121_14, k141_88_80, k141_151_17, k141_117_297, k141_183_28, k141_117_219, k141_0_116, k141_30_40, k141_151_70, k141_88_74, k141_121_38, k141_189_45, k141_56_79, k141_94_5, k141_91_3, k141_56_122, k141_92_18, k141_121_1, k141_59_24, k141_92_23, k141_121_23, k141_42_70, k141_30_56, k141_183_53, k141_42_147, k141_106_97, k141_56_132, k141_151_16, k141_43_183, k141_117_204, k141_151_13, k141_151_14, k141_88_24, k141_74_20, k141_0_82, k141_169_17, k141_183_69, k141_189_25, k141_56_77, k141_169_15, k141_56_70, k141_169_18, k141_169_16, k141_169_14, k141_121_47, k141_121_46, k141_169_10